Tryptophan metabolism in Rhodococcus erythropolis PR4
Subsystem of AGORA 1.03 Rhodococcus erythropolis PR4, a genome-scale metabolic model of Rhodococcus erythropolis PR4. It holds 18 reactions and 44 genes.

- 5-hydroxy-L-tryptophan + H+ => CO2 + serotonin(1+) in the cytosol. 5-Hydroxy-L-Tryptophan Decarboxy-Lyase (EC 4.1.1.28), encoded by g.461.peg.2522.
- 5-hydroxykynurenine + H+ => 5-Hydroxykynurenamine + CO2 in the cytosol. 5-Hydroxykynurenamine Decarboxy-Lyase (EC 4.1.1.28), encoded by g.461.peg.2522.
- 2 Acetyl-CoA <=> Acetoacetyl-CoA + CoA in the cytosol. Acetyl Coenzyme A C-Acetyltransferase (EC 2.3.1.9), encoded by g.461.peg.6437 or (g.461.peg.200 or g.461.peg.5759 or g.461.peg.5140 or g.461.peg.337 or g.461.peg.4422 or g.461.peg.4670 or g.461.peg.107 or g.461.peg.6383 or g.461.peg.5959 or g.461.peg.403 or g.461.peg.446 or g.461.peg.3500 or g.461.peg.4629 or g.461.peg.4010 or g.461.peg.5163 or g.461.peg.6068 or g.461.peg.5936 or g.461.peg.416 or g.461.peg.5714 or g.461.peg.4038 or g.461.peg.2651 or g.461.peg.6576 or g.461.peg.4345 or g.461.peg.6341) or (g.461.peg.6576 or g.461.peg.4345 or g.461.peg.6341 or g.461.peg.4038 or g.461.peg.4194 or g.461.peg.5288 or g.461.peg.416 or g.461.peg.5936 or g.461.peg.5548 or g.461.peg.6068 or g.461.peg.3500 or g.461.peg.4010 or g.461.peg.4629 or g.461.peg.5163 or g.461.peg.5959 or g.461.peg.6383 or g.461.peg.403 or g.461.peg.446 or g.461.peg.337 or g.461.peg.5037 or g.461.peg.5759).
- chorismate + L-glutamine => anthranilate + L-glutamate(1-) + H+ + pyruvate in the cytosol. anthranilate synthase (EC 4.1.3.27), encoded by 234621.6.peg.3864 or 234621.6.peg.457.
- anthranilate + 5-Phospho-alpha-D-ribose 1-diphosphate => Diphosphate + N-(5-Phospho-D-ribosyl)anthranilate in the cytosol. anthranilate phosphoribosyltransferase (EC 2.4.2.18), encoded by 234621.6.peg.4108.
- N-(5-Phospho-D-ribosyl)anthranilate <=> 1-(2-Carboxyphenylamino)-1-deoxy-D-ribulose 5-phosphate in the cytosol. phosphoribosylanthranilate isomerase (EC 5.3.1.24), encoded by 234621.6.peg.3956 or 234621.6.peg.5396.
- 1-(2-Carboxyphenylamino)-1-deoxy-D-ribulose 5-phosphate + H+ => C-(3-Indolyl)-glycerol 3-phosphate + CO2 + H2O in the cytosol. indole-3-glycerol-phosphate synthase (EC 4.1.1.48), encoded by 234621.6.peg.3862.
- C-(3-Indolyl)-glycerol 3-phosphate + L-serine => Glyceraldehyde 3-phosphate + H2O + L-tryptophan in the cytosol. tryptophan synthase (indoleglycerol phosphate) (EC 4.2.1.20), encoded by 234621.6.peg.3860 or 234621.6.peg.3861.
- H+ + L-tryptophan => CO2 + tryptaminium in the cytosol. L-Tryptophan Decarboxy-Lyase (EC 4.1.1.28), encoded by g.461.peg.2522.
- O2 + L-tryptophan => N-formyl-L-kynurenine in the cytosol. L-Tryptophan:Oxygen 2, 3-Oxidoreductase (Decyclizing) (EC 1.13.11.11, 1.13.11.52), encoded by g.461.peg.432 or g.461.peg.432.
- N-formyl-L-kynurenine + H2O => L-kynurenine + Formate + H+ in the cytosol. N-Formyl-L-Kynurenine Amidohydrolase (EC 3.5.1.9), encoded by g.461.peg.5153.
- L-kynurenine + H+ + NADPH + O2 => H2O + 3-hydroxy-L-kynurenine + NADP+ in the cytosol. Kynurenine 3-Monooxygenase (EC 1.14.13.9), encoded by g.461.peg.2776.
- H2O + 3-hydroxy-L-kynurenine => 3-hydroxyanthranilate + L-alanine in the cytosol. 3-Hydroxy-L-Kynurenine Hydrolase (EC 3.7.1.3), encoded by g.461.peg.5866.
- 3-hydroxyanthranilate + O2 => cis,cis-2-amino-3-(3-oxoprop-1-enyl)but-2-enedioate + H+ in the cytosol. 3-Hydroxyanthranilate 3, 4-Dioxygenase (EC 1.13.11.6), encoded by (g.461.peg.6500 or g.461.peg.6132) or (g.461.peg.6500 or g.461.peg.6132).
- cis,cis-2-amino-3-(3-oxoprop-1-enyl)but-2-enedioate => H2O + H+ + quinolinate(2-) in the cytosol. Quinolinate Synthase (Eukaryotic), encoded by g.461.peg.6500 or g.461.peg.6132.
- C-(3-Indolyl)-glycerol 3-phosphate => Glyceraldehyde 3-phosphate + Indole in the cytosol. tryptophan synthase (indoleglycerol phosphate) (EC 4.1.2.8, 4.2.1.20), encoded by 234621.6.peg.3860 or 234621.6.peg.3861.
- Indole + L-serine => H2O + L-tryptophan in the cytosol. tryptophan synthase (indole) (EC 4.2.1.122, 4.2.1.20), encoded by 234621.6.peg.3860 or 234621.6.peg.3861.
- chorismate + Ammonium => anthranilate + H2O + H+ + pyruvate in the cytosol. anthranilate synthase 2 (EC 4.1.3.27), encoded by 234621.6.peg.3864 or 234621.6.peg.457.